# Cardiolipin Biosynthesis CL(16:0/i-19:0/21:0/i-22:0) (SMP0209066, PW210759)

Organism: Homo sapiens
Category: Metabolite Pathway / Metabolic

## Summary
Cardiolipin (CL) is an important component of the inner mitochondrial membrane where it constitutes about 20% of the total lipid composition. It is essential for the optimal function of numerous enzymes that are involved in mitochondrial energy metabolism (Wikipedia). Cardiolipin biosynthesis occurs mainly in the mitochondria, but there also exists an alternative synthesis route for CDP-diacylglycerol that takes place in the endoplasmic reticulum. This second route may supplement this pathway. All membrane-localized enzymes are coloured dark green in the image. First, dihydroxyacetone phosphate (or glycerone phosphate) from glycolysis is used by the cytosolic enzyme glycerol-3-phosphate dehydrogenase [NAD(+)] to synthesize sn-glycerol 3-phosphate. Second, the mitochondrial outer membrane enzyme glycerol-3-phosphate acyltransferase esterifies an acyl-group to the sn-1 position of sn-glycerol 3-phosphate to form 1-acyl-sn-glycerol 3-phosphate (lysophosphatidic acid or LPA). Third, the enzyme 1-acyl-sn-glycerol-3-phosphate acyltransferase converts LPA into phosphatidic acid (PA or 1,2-diacyl-sn-glycerol 3-phosphate) by esterifying an acyl-group to the sn-2 position of the glycerol backbone. PA is then transferred to the inner mitochondrial membrane to continue cardiolipin synthesis. Fourth, magnesium-dependent phosphatidate cytidylyltransferase catalyzes the conversion of PA into CDP-diacylglycerol. Fifth, CDP-diacylglycerol--glycerol-3-phosphate 3-phosphatidyltransferase synthesizes phosphatidylglycerophosphate (PGP). Sixth, phosphatidylglycerophosphatase and protein-tyrosine phosphatase dephosphorylates PGP to form phosphatidylglycerol (PG). Last, cardiolipin synthase catalyzes the synthesis of cardiolipin by transferring a phosphatidyl group from a second CDP-diacylglycerol to PG. It requires a divalent metal cation cofactor.

## Proteins
Glycerol-3-phosphate dehydrogenase [NAD(+)], cytoplasmic (GPD1, P21695); 1-Acyl-sn-glycerol-3-phosphate acyltransferase epsilon (AGPAT5, Q9NUQ2); Phosphatidate cytidylyltransferase 2 (CDS2, O95674); CDP-diacylglycerol--glycerol-3-phosphate 3-phosphatidyltransferase, mitochondrial (PGS1, Q32NB8); Phosphatidylglycerophosphatase and protein-tyrosine phosphatase 1 (PTPMT1, Q8WUK0); Glycerol-3-phosphate acyltransferase

## Genes in the diagram
GPAM

## Metabolites
CDP-DG(16:0/i-19:0); Coenzyme A; Cytidine monophosphate; Cytidine triphosphate; Dihydroxyacetone phosphate; Glycerol 3-phosphate; Hydrogen Ion; Isononadecanoyl-CoA; LysoPA(16:0/0:0); NAD; NADH; PA(16:0/i-19:0); PG(16:0/16:0); PGP(16:0/i-19:0); Phosphate; Pyrophosphate; Water

## Reactions among these elements
1. Dihydroxyacetone phosphate + NADH => Glycerol 3-phosphate + NAD; catalysed by Glycerol-3-phosphate dehydrogenase [NAD(+)], cytoplasmic (GPD1)

## References
PMID 16678169, PMID 21173190, PMID 22409430, PMID 16460752, PMID 24549054, PMID 7772607, PMID 14702039, PMID 17974005